phosphatidylcholine acyl editing in an organism or community that the file does not name
Subsystem of C_beijerinckii_791 (DriesClose/Validation-PaRMMoSaHN), a genome-scale metabolic model of an organism or community that the file does not name. It holds 33 reactions and 1 gene.

reaction | equation | compartment | EC | gene rule | PMID
rxn00873_c0: Butanoate:CoA ligase (AMP-forming) | ATP + CoA + Butyrate -> PPi + H+ + AMP + Butyryl-CoA | cytosol | 6.2.1.3 | HFBJIN_10905 | -
rxn00947_c0: Palmitate:CoA ligase (AMP-forming) | ATP + CoA + Palmitate -> PPi + H+ + AMP + Palmitoyl-CoA | cytosol | 6.2.1.3 | HFBJIN_10905 | -
rxn05247_c0: FACOAL140(ISO) | ATP + CoA + fa1 -> PPi + AMP + fa1coa | cytosol | 6.2.1.3 | HFBJIN_10905 | -
rxn05248_c0: FACOAL150(anteiso) | ATP + CoA + fa4 -> PPi + AMP + fa4coa | cytosol | 6.2.1.3 | HFBJIN_10905 | -
rxn05249_c0: FACOAL150(ISO) | ATP + CoA + fa3 -> PPi + AMP + fa3coa | cytosol | 6.2.1.3 | HFBJIN_10905 | -
rxn05250_c0: FACOAL160(ISO) | ATP + CoA + fa6 -> PPi + AMP + fa6coa | cytosol | 6.2.1.3 | HFBJIN_10905 | -
rxn05251_c0: FACOAL170(anteiso) | ATP + CoA + fa12 -> PPi + AMP + fa12coa | cytosol | 6.2.1.3 | HFBJIN_10905 | -
rxn05252_c0: FACOAL170(ISO) | ATP + CoA + fa11 -> PPi + AMP + fa11coa | cytosol | 6.2.1.3 | HFBJIN_10905 | -
rxn05736_c0: acyl-coenzyme A ligase | ATP + CoA + Myristic acid -> PPi + H+ + AMP + Myristoyl-CoA | cytosol | 6.2.1.3 | HFBJIN_10905 | -
rxn08448_c0: fatty-acid-CoA ligase (decanoate transport via vectoral Co-A coupling) | ATP [cytosol] + CoA [cytosol] + H+ [extracellular space] + Decanoate [extracellular space] -> PPi [cytosol] + 2 H+ [cytosol] + AMP [cytosol] + Decanoyl-CoA [cytosol] | several | 6.2.1.3 | HFBJIN_10905 | -
rxn08449_c0: fatty-acid-CoA ligase (dodecanoate transport via vectoral Co-A coupling) | ATP [cytosol] + CoA [cytosol] + H+ [extracellular space] + ddca [extracellular space] -> PPi [cytosol] + 2 H+ [cytosol] + AMP [cytosol] + Lauroyl-CoA [cytosol] | several | 6.2.1.3 | HFBJIN_10905 | -
rxn08450_c0: fatty-acid-CoA ligase (tetradecanoate transport via vectoral Co-A coupling) | ATP [cytosol] + CoA [cytosol] + H+ [extracellular space] + Myristic acid [extracellular space] -> PPi [cytosol] + 2 H+ [cytosol] + AMP [cytosol] + Myristoyl-CoA [cytosol] | several | 6.2.1.3 | HFBJIN_10905 | -
rxn08451_c0: fatty-acid-CoA ligase (tetradecenoate transport via vectoral Co-A coupling) | ATP [cytosol] + CoA [cytosol] + H+ [extracellular space] + tetradecenoate [extracellular space] -> PPi [cytosol] + H+ [cytosol] + AMP [cytosol] + Tetradecenoyl-CoA [cytosol] | several | 6.2.1.3 | HFBJIN_10905 | -
rxn08452_c0: fatty-acid-CoA ligase (hexadecanoate transport via vectoral Co-A coupling) | ATP [cytosol] + CoA [cytosol] + H+ [extracellular space] + Palmitate [extracellular space] -> PPi [cytosol] + 2 H+ [cytosol] + AMP [cytosol] + Palmitoyl-CoA [cytosol] | several | 6.2.1.3 | HFBJIN_10905 | -
rxn08453_c0: fatty-acid-CoA ligase (hexadecenoate transport via vectoral Co-A coupling) | ATP [cytosol] + CoA [cytosol] + H+ [extracellular space] + hexadecenoate [extracellular space] -> PPi [cytosol] + H+ [cytosol] + AMP [cytosol] + Hexadecenoyl-CoA [cytosol] | several | 6.2.1.3 | HFBJIN_10905 | -
rxn08454_c0: fatty-acid-CoA ligase (octadecanoate transport via vectoral Co-A coupling) | ATP [cytosol] + CoA [cytosol] + H+ [extracellular space] + ocdca [extracellular space] -> PPi [cytosol] + 2 H+ [cytosol] + AMP [cytosol] + strcoa [cytosol] | several | 6.2.1.3 | HFBJIN_10905 | -
rxn08455_c0: fatty-acid-CoA ligase (octadecenoate transport via vectoral Co-A coupling) | ATP [cytosol] + CoA [cytosol] + H+ [extracellular space] + octadecenoate [extracellular space] -> PPi [cytosol] + H+ [cytosol] + AMP [cytosol] + Octadecenoyl-CoA [cytosol] | several | 6.2.1.3 | HFBJIN_10905 | -
rxn08456_c0: fatty-acid-CoA ligase (hexanoate transport via vectoral Co-A coupling) | ATP [cytosol] + CoA [cytosol] + H+ [extracellular space] + Hexanoate [extracellular space] -> PPi [cytosol] + 2 H+ [cytosol] + AMP [cytosol] + Hexanoyl-CoA [cytosol] | several | 6.2.1.3 | HFBJIN_10905 | -
rxn08457_c0: fatty-acid-CoA ligase (octanoate transport via vectoral Co-A coupling) | ATP [cytosol] + CoA [cytosol] + H+ [extracellular space] + octanoate [extracellular space] -> PPi [cytosol] + 2 H+ [cytosol] + AMP [cytosol] + Octanoyl-CoA [cytosol] | several | 6.2.1.3 | HFBJIN_10905 | -
rxn09444_c0: octanoyl-CoA ligase | ATP + CoA + octanoate -> PPi + H+ + AMP + Octanoyl-CoA | cytosol | 6.2.1.3 | HFBJIN_10905 | -
rxn09447_c0: fatty-acid--CoA ligase (octadecynoate) | ATP + CoA + octadecynoate -> PPi + AMP + Octadecynoyl-CoA | cytosol | 6.2.1.3 | HFBJIN_10905 | -
rxn09449_c0: acyl-coenzyme A ligase | ATP + CoA + ocdca -> PPi + H+ + AMP + strcoa | cytosol | 6.2.1.3 | HFBJIN_10905 | -
rxn09452_c0: acyl-coenzyme A ligase | ATP + CoA + ddca -> PPi + H+ + AMP + Lauroyl-CoA | cytosol | 6.2.1.3 | HFBJIN_10905 | -
rxn09453_c0: fatty-acid--CoA ligase (decanoate), peroxisomal | ATP + CoA + Decanoate -> PPi + H+ + AMP + Decanoyl-CoA | cytosol | 6.2.1.3 | HFBJIN_10905 | -
rxn10019_c0: fatty-acid--CoA ligase (Iso-C16:1) | ATP + CoA + Fatty acid (Iso-C16:1) <-> PPi + H+ + AMP + Iso-C16:1 CoA | cytosol | 6.2.1.3 | HFBJIN_10905 | -
rxn10020_c0: fatty-acid--CoA ligase (anteiso-C17:1) | ATP + CoA + Fatty acid (Anteiso-C17:1) <-> PPi + H+ + AMP + Anteiso-C17:1 CoA | cytosol | 6.2.1.3 | HFBJIN_10905 | -
rxn10021_c0: fatty-acid--CoA ligase (Iso-C17:1) | ATP + CoA + Fatty acid (Iso-C17:1) <-> PPi + H+ + AMP + Iso-C17:1 CoA | cytosol | 6.2.1.3 | HFBJIN_10905 | -
rxn10404_c0: fatty-acid--CoA ligase (Iso-C14:0) | ATP + CoA + fa1 -> PPi + AMP + Iso-C14:0 CoA | cytosol | 6.2.1.3 | HFBJIN_10905 | -
rxn10405_c0: fatty-acid--CoA ligase (anteiso-C15:0) | ATP + CoA + fa4 -> PPi + AMP + Anteiso-C15:0 CoA | cytosol | 6.2.1.3 | HFBJIN_10905 | -
rxn10406_c0: fatty-acid--CoA ligase (Iso-C15:0) | ATP + CoA + fa3 -> PPi + AMP + Iso-C15:0 CoA | cytosol | 6.2.1.3 | HFBJIN_10905 | -
rxn10407_c0: fatty-acid--CoA ligase (Iso-C16:0) | ATP + CoA + fa6 -> PPi + AMP + Iso-C16:0 CoA | cytosol | 6.2.1.3 | HFBJIN_10905 | -
rxn10409_c0: fatty-acid--CoA ligase (Iso-C17:0) | ATP + CoA + fa11 -> PPi + AMP + Iso-C17:0 CoA | cytosol | 6.2.1.3 | HFBJIN_10905 | -
rxn12282_c0: acyl coa transferase (c18:1(c9)) | ATP + CoA + Oleate -> PPi + H+ + AMP + cis-octadec-9-enoyl-coa | cytosol | 6.2.1.3 | HFBJIN_10905 | -